Xylene degradation in Streptococcus pyogenes STAB902
Subsystem of 1437007.3 (emmamglass/Bacterial_Pathogens_GENRE_Database), a genome-scale metabolic model of Streptococcus pyogenes STAB902. It holds 3 reactions and 3 genes.
The model file names no subsystems; reactions are grouped by the subsystem or pathway that their identifiers have in BiGG, VMH, KEGG or MetaCyc, so a group may be only a fragment of its pathway.
The model names genes by KEGG entries, such as too:C7K38_03785. These are probably homologs, not this organism's own genes.

reaction | equation | compartment | EC | gene rule | PMID
4-Methylcatechol:oxygen 2,3-oxidoreductase(decyclizing) | 4-Methylcatechol + O2 => 2-Hydroxy-5-methyl-cis,cis-muconic semialdehyde + H+ | cytosol | 1.13.11.2 | too:C7K38_03785 or spg:SpyM3_1789 | -
3-Methylcatechol:oxygen 2,3-oxidoreductase(decyclizing) | 3-Methylcatechol + O2 => 2-Hydroxy-6-oxo-hept-2,4-dienoate + H+ | cytosol | 1.13.11.2 | too:C7K38_03785 or spg:SpyM3_1789 | -
2-Hydroxy-5-Methyl-Cis,Cis-Muconate 2-Oxo-5-Methyl-Cis-Muconate Isomerase | 2-Hydroxy-5-methyl-cis,cis-muconate <=> 2-Oxo-5-methyl-cis-muconate | cytosol | 5.3.2.- | spy:SPy_1139 | -

Genes: too:C7K38_03785, spg:SpyM3_1789, spy:SPy_1139